Riboflavin metabolism in Lysobacter capsici
Subsystem of KBase model GCF_001442785.1, a genome-scale metabolic model of Lysobacter capsici. It holds 9 reactions and 5 genes.
The model file names no subsystems; reactions are grouped by the subsystem or pathway that their identifiers have in BiGG, VMH, KEGG or MetaCyc, so a group may be only a fragment of its pathway.

- D-Ribulose5-phosphate => Formate + H+ + 3-4-dihydroxy-2-butanone4-phosphate in the cytosol. D-ribulose 5-phosphate formate-lyase (L-3,4-dihydroxybutan-2-one 4-phosphate-forming) (EC 4.1.99.12), encoded by LC55x_RS19125.
- 4--1-D-Ribitylamino-5-aminouracil + 3-4-dihydroxy-2-butanone4-phosphate <=> 2 H2O + Phosphate + H+ + 6-7-Dimethyl-8--1-D-ribityllumazine in the cytosol. 5-amino-6-(D-ribitylamino)uracil butanedionetransferase (EC 2.5.1.78), encoded by LC55x_RS19115.
- H+ + 2 6-7-Dimethyl-8--1-D-ribityllumazine => Riboflavin + 4--1-D-Ribitylamino-5-aminouracil in the cytosol. 6,7-Dimethyl-8-(1-D-ribityl)lumazine:6,7-dimethyl-8-(1-D-ribityl)lumazine 2,3-butanediyltransferase (EC 2.5.1.9), encoded by LC55x_RS19130.
- ATP + Riboflavin <=> ADP + FMN + H+ in the cytosol. ATP:riboflavin 5'-phosphotransferase (EC 2.7.1.26), encoded by LC55x_RS08720.
- ATP + FMN => PPi + FAD in the cytosol. ATP:FMN adenylyltransferase (EC 2.7.7.2), encoded by LC55x_RS08720.
- 3 H2O + GTP => PPi + Formate + 3 H+ + 2,5-Diamino-6-(5'-phosphoribosylamino)-4-pyrimidineone in the cytosol. GTP 7,8-8,9-dihydrolase (diphosphate-forming) (EC 3.5.4.25), encoded by LC55x_RS19125.
- H2O + H+ + 2,5-Diamino-6-(5'-phosphoribosylamino)-4-pyrimidineone => NH3 + 5-Amino-6--5-phosphoribosylaminouracil in the cytosol. 2,5-Diamino-6-hydroxy-4-(5-phosphoribosylamino)-pyrimidine 2-aminohydrolase (EC 3.5.4.26), encoded by LC55x_RS19140.
- NADP + 5-Amino-6--5-phosphoribitylaminouracil <=> NADPH + H+ + 5-Amino-6--5-phosphoribosylaminouracil in the cytosol. 5-amino-6-(5-phosphoribitylamino)uracil:NADP+ 1'-oxidoreductase (EC 1.1.1.193), encoded by LC55x_RS19140.
- H2O + 5-Amino-6--5-phosphoribitylaminouracil => Phosphate + 4--1-D-Ribitylamino-5-aminouracil in the cytosol. pyrimidine phosphatase (EC 3.1.3.-, 3.1.3.104), no gene assigned.